One subsystem of AGORA2 Erysipelatoclostridium nov ERR2221185, a genome-scale metabolic model of Erysipelatoclostridium nov ERR2221185, version 2.01: 19 reactions and 9 genes.

- (R)-2,3-Dihydroxy-3-methylpentanoate + NADP+ <=> (R)-3-Hydroxy-3-methyl-2-oxopentanoate + H+ + NADPH in the cytosol. (R)-2,3-Dihydroxy-3-methylpentanoate:NADP+ oxidoreductase (EC 1.1.1.86), encoded by ERR2221185.contigs.RAST.CDS.1694.
- (S)-2-Aceto-2-hydroxybutanoate <=> (R)-3-Hydroxy-3-methyl-2-oxopentanoate in the cytosol. (S)-2-Aceto-2-hydroxybutanoate isomerase (EC 1.1.1.86, 5.4.99.3), encoded by ERR2221185.contigs.RAST.CDS.1694.
- (R)-2,3-Dihydroxy-3-methylbutanoate => 3-methyl-2-oxobutanoate + H2O in the cytosol. dihydroxy-acid dehydratase (2,3-dihydroxy-3-methylbutanoate) (EC 4.2.1.9), encoded by ERR2221185.contigs.RAST.CDS.1690.
- 3-Carboxy-3-hydroxy-4-methylpentanoate + CoA + H+ <=> 3-methyl-2-oxobutanoate + Acetyl-CoA + H2O in the cytosol. 3-methyl-2-oxobutanoate synthase (EC 2.3.3.13, 4.1.3.12), encoded by ERR2221185.contigs.RAST.CDS.1696.
- 2-Oxoglutarate + L-valine <=> 3-methyl-2-oxobutanoate + L-glutamate in the cytosol. Valine Transaminase (EC 2.6.1.42, 2.6.1.6), encoded by ERR2221185.contigs.RAST.CDS.2438.
- 2-Oxoglutarate + L-isoleucine <=> 3-methyl-2-oxopentanoate + L-glutamate in the cytosol. Isoleucine Transaminase (EC 2.6.1.42), encoded by ERR2221185.contigs.RAST.CDS.2438.
- 3-methyl-2-oxopentanoate + CoA + NAD+ => 2-methylbutanoyl-CoA(4-) + CO2 + NADH in the cytosol. 2-oxoisovalerate dehydrogenase (acylating; 3-methyl-2-oxopentanoate) (EC 1.2.1.25), no gene assigned.
- 2-Oxoglutarate + L-leucine <=> 4-methyl-2-oxopentanoate + L-glutamate in the cytosol. Leucine Transaminase (EC 2.6.1.42, 2.6.1.6, 2.6.1.67), encoded by ERR2221185.contigs.RAST.CDS.2438.
- 4-methyl-2-oxopentanoate + CoA + NAD+ <=> CO2 + Isovaleryl-CoA + NADH in the cytosol. 2-oxoisovalerate dehydrogenase (acylating; 4-methyl-2-oxopentaoate) (EC 1.2.1.25), no gene assigned.
- (R)-2,3-Dihydroxy-3-methylpentanoate => 3-methyl-2-oxopentanoate + H2O in the cytosol. Dihydroxy-acid dehydratase (2,3-dihydroxy-3-methylpentanoate) (EC 4.2.1.9), encoded by ERR2221185.contigs.RAST.CDS.1690.
- 3-Carboxy-2-hydroxy-4-methylpentanoate + NAD+ <=> 3-Carboxy-4-methyl-2-oxopentanoate + H+ + NADH in the cytosol. 3-isopropylmalate dehydrogenase (EC 1.1.1.85), encoded by ERR2221185.contigs.RAST.CDS.1691.
- 3-Carboxy-2-hydroxy-4-methylpentanoate <=> 2-Isopropylmaleate + H2O in the cytosol. 3-isopropylmalate dehydratase (EC 4.2.1.33), encoded by ERR2221185.contigs.RAST.CDS.1692 or ERR2221185.contigs.RAST.CDS.1693 or (ERR2221185.contigs.RAST.CDS.1693 and ERR2221185.contigs.RAST.CDS.1692).
- 2-Isopropylmaleate + H2O <=> 3-Carboxy-3-hydroxy-4-methylpentanoate in the cytosol. 2-isopropylmalate hydratase (EC 4.2.1.33), encoded by ERR2221185.contigs.RAST.CDS.1692 or ERR2221185.contigs.RAST.CDS.1693 or (ERR2221185.contigs.RAST.CDS.1693 and ERR2221185.contigs.RAST.CDS.1692).
- (R)-2,3-Dihydroxy-3-methylbutanoate + NADP+ <=> (S)-2-Acetolactate + H+ + NADPH in the cytosol. ketol-acid reductoisomerase (2,3-dihydroxy-3-methylbutanoate) (EC 1.1.1.86), encoded by ERR2221185.contigs.RAST.CDS.1694.
- (S)-2-Acetolactate + Thiamine diphosphate <=> Hydroxy ethyl Thiamin diphosphate + Pyruvate in the cytosol. 2-Acetolactate pyruvate-lyase (carboxylating) (EC 2.2.1.6), encoded by ERR2221185.contigs.RAST.CDS.1689 and ERR2221185.contigs.RAST.CDS.1695.
- 2-Oxobutanoate + Hydroxy ethyl Thiamin diphosphate <=> (S)-2-Aceto-2-hydroxybutanoate + Thiamine diphosphate in the cytosol. (S)-2-Aceto-2-hydroxybutanoate pyruvate-lyase (carboxylating) (EC 2.2.1.6), encoded by ERR2221185.contigs.RAST.CDS.1695 and ERR2221185.contigs.RAST.CDS.1689.
- H+ + Pyruvate + Thiamine diphosphate => CO2 + Hydroxy ethyl Thiamin diphosphate in the cytosol. pyruvatethiamin diphosphate acetaldehydetransferase (EC 2.2.1.6), encoded by ERR2221185.contigs.RAST.CDS.1695 and ERR2221185.contigs.RAST.CDS.1689.
- (S)-2-Acetolactate <=> 2-Oxo-3-hydroxyisovalerate in the cytosol. (S)-2-Acetolactate isomerase (EC 5.4.99.3, 1.1.1.86), encoded by ERR2221185.contigs.RAST.CDS.1694.
- (R)-2,3-Dihydroxy-3-methylbutanoate + NADP+ <=> 2-Oxo-3-hydroxyisovalerate + H+ + NADPH in the cytosol. ketol-acid reductoisomerase (2,3-dihydroxy-3-methylbutanoate) (EC 1.1.1.86), encoded by ERR2221185.contigs.RAST.CDS.1694.

Subsystem: Valine, leucine, and isoleucine metabolism